Path2Models BMID000000142599: Styrene degradation
Organism: Gluconacetobacter diazotrophicus (strain ATCC 49037 / DSM 5601 / PAl5)
8 reactions and 7 genes.
The model assigns no subsystems; reactions are grouped by the KEGG pathway of their KEGG reaction, so a group may be only a fragment of its pathway. Arrows are two-way because the pipeline did not curate directions.

- H(+) + H2O + 2-phenylacetamide <=> H(+) + NH4(+) + phenylacetate in the intracellular. 2-phenylacetamide amidohydrolase (EC 3.5.1.4), encoded by GDIA_RS13830.
- 2 H2O + phenylacetonitrile <=> NH4(+) + phenylacetate in the intracellular. phenylacetonitrile aminohydrolase (EC 3.5.5.1), encoded by GDIA_RS08960.
- H2O + acrylamide <=> acrylate + NH4(+) in the intracellular. R05551 (EC 3.5.1.4, 3.5.1.49), encoded by GDIA_RS13830 or MetaCyc_GJPS_591_MONOMER or MetaCyc_GJPS_2884_MONOMER.
- H(+) + 2 H2O + acrylonitrile <=> H(+) + acrylate + NH4(+) in the intracellular. Acrylonitrile aminohydrolase (EC 3.5.5.1, 3.5.5.5, 3.5.5.7), encoded by GDIA_RS13190.
- H2O + acrylonitrile <=> acrylamide in the intracellular. acrylamide hydro-lyase (EC 4.2.1.66, 4.2.1.84), no gene assigned.
- 4-maleylacetoacetate <=> 4-fumarylacetoacetate(2-) in the intracellular. 4-Maleylacetoacetate cis-trans-isomerase (EC 5.2.1.2), no gene assigned.
- H2O + 4-fumarylacetoacetate(2-) <=> H(+) + acetoacetate + fumarate(2-) in the intracellular. 4-fumarylacetoacetate fumarylhydrolase (EC 3.7.1.2), encoded by MetaCyc_GJPS_1012_MONOMER or MetaCyc_GJPS_2707_MONOMER.
- H(+) + 4-maleylacetoacetate <=> homogentisate + dioxygen in the intracellular. Homogentisate:oxygen 1,2-oxidoreductase (decyclizing) (EC 1.13.11.5), no gene assigned.

Genes: GDIA_RS13830, GDIA_RS08960, MetaCyc_GJPS_591_MONOMER, MetaCyc_GJPS_2884_MONOMER, GDIA_RS13190, MetaCyc_GJPS_1012_MONOMER, MetaCyc_GJPS_2707_MONOMER